One subsystem of EMBL GEMs Eubacterium limosum ATCC 8486, a genome-scale metabolic model of Eubacterium limosum ATCC 8486: 23 reactions and 31 genes.
The model file names no subsystems; reactions are grouped by the subsystem or pathway that their identifiers have in BiGG, VMH, KEGG or MetaCyc, so a group may be only a fragment of its pathway.

reaction | equation | compartment | EC | gene rule | PMID
3-deoxy-D-arabino-heptulosonate 7-phosphate synthetase | D-Erythrose 4-phosphate + H2O + Phosphoenolpyruvate -> 2-Dehydro-3-deoxy-D-arabino-heptonate 7-phosphate + Phosphate | cytosol | 2.5.1.54 | aroF or WP_074617401.1 | -
3-dehydroquinate synthase | 2-Dehydro-3-deoxy-D-arabino-heptonate 7-phosphate -> 3-Dehydroquinate + Phosphate | cytosol | 4.2.3.4 | aroB or WP_038350862.1 | -
3-dehydroquinate dehydratase, irreversible | 3-Dehydroquinate -> 3-Dehydroshikimate + H2O | cytosol | 4.2.1.10 | aroD | -
Shikimate dehydrogenase | 3-Dehydroshikimate + H+ + NADPH <-> NADP+ + Shikimate | cytosol | 1.1.1.282 | B2M23_RS12495 | -
Shikimate kinase | ATP + Shikimate -> ADP + H+ + Shikimate 5-phosphate | cytosol | 2.7.1.71 | WP_038350862.1 | -
3-phosphoshikimate 1-carboxyvinyltransferase | Phosphoenolpyruvate + Shikimate 5-phosphate <-> 5-O-(1-Carboxyvinyl)-3-phosphoshikimate + Phosphate | cytosol | 2.5.1.19 | aroA | -
Chorismate synthase | 5-O-(1-Carboxyvinyl)-3-phosphoshikimate -> Chorismate + Phosphate | cytosol | 4.2.3.5 | aroC | -
Anthranilate synthase | Chorismate + L-Glutamine -> Anthranilate + L-Glutamate + H+ + Pyruvate | cytosol | 4.1.3.27 | B2M23_RS04315 or B2M23_RS15465 or (B2M23_RS15465 and trpE) | -
Anthranilate phosphoribosyltransferase | Anthranilate + 5-Phospho-alpha-D-ribose 1-diphosphate -> Diphosphate + N-(5-Phospho-D-ribosyl)anthranilate | cytosol | 2.4.2.18 | trpD or B2M23_RS15465 or trpD | -
Phosphoribosylanthranilate isomerase (irreversible) | N-(5-Phospho-D-ribosyl)anthranilate -> 1-(2-Carboxyphenylamino)-1-deoxy-D-ribulose 5-phosphate | cytosol | 5.3.1.24 | B2M23_RS15480 | -
Indole-3-glycerol-phosphate synthase | 1-(2-Carboxyphenylamino)-1-deoxy-D-ribulose 5-phosphate + H+ -> C'-(3-Indolyl)-glycerol 3-phosphate + CO2 + H2O | cytosol | 4.1.1.48 | trpC | -
Tryptophan synthase (indoleglycerol phosphate) | C'-(3-Indolyl)-glycerol 3-phosphate + L-Serine -> Glyceraldehyde 3-phosphate + H2O + L-Tryptophan | cytosol | 4.2.1.20 | (B2M23_RS09325 and trpA) or (trpA and trpB) | -
Tryptophan synthase (indoleglycerol phosphate) | C'-(3-Indolyl)-glycerol 3-phosphate -> Glyceraldehyde 3-phosphate + Indole | cytosol | 4.2.1.20 | trpA | -
Tryptophan synthase (indole) | Indole + L-Serine -> H2O + L-Tryptophan | cytosol | 4.2.1.20 | B2M23_RS09325 or trpB | -
Phenylalanine transaminase | 2-Oxoglutarate + L-Phenylalanine <-> L-Glutamate + Phenylpyruvate | cytosol | 2.6.1.9 | B2M23_RS13680 or hisC or B2M23_RS04450 or pdxR or B2M23_RS15625 | -
Tyrosine transaminase | 2-Oxoglutarate + L-Tyrosine <-> 3-(4-Hydroxyphenyl)pyruvate + L-Glutamate | cytosol | 2.6.1.1, 2.6.1.5, 2.6.1.57 | B2M23_RS13680 or hisC or B2M23_RS04450 or pdxR or B2M23_RS15625 | -
Indolepyruvate ferredoxin oxidoreductase (hydroxyphenylpyvurate) | 3-(4-Hydroxyphenyl)pyruvate + CoA + Ferredoxin (oxidized form 4:2) <-> CO2 + H+ + 4 Hydroxyphenylacetyl CoA C29H42N7O18P3S + Ferredoxin (reduced form 4:2) | cytosol | - | (iorA and B2M23_RS17060) or (B2M23_RS09105 and B2M23_RS09100 and B2M23_RS09095 and B2M23_RS12450) | -
Indolepyruvate ferredoxin oxidoreductase (phenylpyvurate) | CoA + Phenylpyruvate + Ferredoxin (oxidized form 4:2) <-> CO2 + H+ + Phenylacetyl-CoA + Ferredoxin (reduced form 4:2) | cytosol | - | (iorA and B2M23_RS17060) or (B2M23_RS09105 and B2M23_RS09100 and B2M23_RS09095 and B2M23_RS12450) | -
Indolepyruvate ferredoxin oxidoreductase | CoA + Indolepyruvate + Ferredoxin (oxidized form 4:2) <-> CO2 + H+ + Ferredoxin (reduced form 4:2) + S-2-(indol-3-yl)acetyl-CoA | cytosol | - | (iorA and B2M23_RS17060) or (B2M23_RS09105 and B2M23_RS09100 and B2M23_RS09095 and B2M23_RS12450) | -
Chorismate mutase | Chorismate -> Prephenate | cytosol | 5.4.99.5 | B2M23_RS13945 or pheA or aroF | -
Prephenate dehydrogenase | NAD+ + Prephenate -> 3-(4-Hydroxyphenyl)pyruvate + CO2 + NADH | cytosol | 1.3.1.12 | B2M23_RS03860 | -
Prephenate dehydratase | H+ + Prephenate -> CO2 + H2O + Phenylpyruvate | cytosol | 4.2.1.91 | pheA | -
Quinate dehydrogenase | NAD+ + Quinate <-> 3-Dehydroquinate + 2 H+ + NADH | cytosol | 1.1.1.282 | B2M23_RS12495 | -

Subsystem: Tyrosine, Tryptophan, and Phenylalanine Metabolism